Terpenoid backbone biosynthesis in Bacillus cereus VD045
Subsystem of AGORA2 Bacillus cereus VD045, a genome-scale metabolic model of Bacillus cereus VD045, version 2.01. It holds 18 reactions and 21 genes.

reaction | equation | compartment | EC | gene rule | PMID
1-deoxy-D-xylulose 5-phosphate synthase | Glyceraldehyde 3-phosphate + H+ + Pyruvate -> CO2 + 1-deoxy-D-xylulose 5-phosphate | cytosol | 4.1.3.37 | 1053225.3.774.peg | -
1-deoxy-D-xylulose reductoisomerase, reversible | 1-deoxy-D-xylulose 5-phosphate + H+ + NADPH <-> 2-C-methyl-D-erythritol 4-phosphate + NADP+ | cytosol | 1.1.1.267 | (IIE_RS08545 or IIE_RS06095) or (WP_000241814.1 or WP_000790373.1) | -
2-C-methyl-D-erythritol 4-phosphate cytidylyltransferase | 2-C-methyl-D-erythritol 4-phosphate + CTP + H+ -> 4-(cytidine 5-diphospho)-2-C-methyl-D-erythritol + Diphosphate | cytosol | 2.7.7.60 | IIE_RS30555 or WP_000288283.1 | -
4-(cytidine 5-diphospho)-2-C-methyl-D-erythritol kinase | 4-(cytidine 5-diphospho)-2-C-methyl-D-erythritol + ATP -> 2-phospho-4-(cytidine 5-diphospho)-2-C-methyl-D-erythritol + ADP + H+ | cytosol | 2.7.1.148 | IIE_RS24195 | -
2-C-methyl-D-erythritol 2,4-cyclodiphosphate synthase | 2-phospho-4-(cytidine 5-diphospho)-2-C-methyl-D-erythritol -> 2-C-methyl-D-erythritol 2,4-cyclodiphosphate + CMP | cytosol | 4.6.1.12 | IIE_RS30550 or WP_000488386.1 | -
2C-methyl-D-erythritol 2,4 cyclodiphosphate dehydratase | 2-C-methyl-D-erythritol 2,4-cyclodiphosphate + NADH -> 1-hydroxy-2-methyl-2-(E)-butenyl 4-diphosphate + H2O + NAD+ | cytosol | 1.17.7.1 | IIE_RS03395 | -
1-hydroxy-2-methyl-2-(E)-butenyl 4-diphosphate reductase (dmpp) | 1-hydroxy-2-methyl-2-(E)-butenyl 4-diphosphate + H+ + NADH -> Dimethylallyl diphosphate + H2O + NAD+ | cytosol | 1.17.1.2 | IIE_RS03350 or WP_000706662.1 | -
4-hydroxy-3-methylbut-2-enyl diphosphate reductase (NADP), reversible | 1-hydroxy-2-methyl-2-(E)-butenyl 4-diphosphate + H+ + NADPH <-> Dimethylallyl diphosphate + H2O + NADP+ | cytosol | 1.17.1.2 | WP_000706662.1 or IIE_RS03350 | -
dimethylallyl-diphosphate:leachianone-G 2-dimethylallyltransferase | Dimethylallyl diphosphate + Leachianone G <-> Diphosphate + Sophoraflavanone G | cytosol | - | IIE_RS06625 | -
dimethylallyl-diphosphate:naringenin 8-dimethylallyltransferase | Dimethylallyl diphosphate + Naringenin <-> Flavaprenin + Diphosphate | cytosol | - | WP_000526090.1 or IIE_RS00225 or IIE_RS09330 | -
1-hydroxy-2-methyl-2-(E)-butenyl 4-diphosphate reductase (ipdp) | 1-hydroxy-2-methyl-2-(E)-butenyl 4-diphosphate + H+ + NADH -> H2O + Isopentenyl diphosphate + NAD+ | cytosol | 1.17.1.2 | IIE_RS03350 or WP_000706662.1 | -
geranylgeranyltranstransferase | 2-trans,6-trans,10-trans-geranylgeranyl diphosphate(3-) + Isopentenyl diphosphate -> all-trans-Pentaprenyl diphosphate + Diphosphate | cytosol | 2.5.1.81 | (IIE_RS17240 or WP_000776077.1) or IIE_RS17250 | -
trans-pentaprenyltranstransferase | Isopentenyl diphosphate + all-trans-Pentaprenyl diphosphate -> all-trans-Hexaprenyl diphosphate + Diphosphate | cytosol | 2.5.1.90 | (WP_000776077.1 or IIE_RS17240) or IIE_RS17250 | -
trans-hexaprenyltranstransferase | all-trans-Hexaprenyl diphosphate + Isopentenyl diphosphate -> all-trans-Heptaprenyl diphosphate + Diphosphate | cytosol | 2.5.1.30 | (IIE_RS17240 or WP_000776077.1) and IIE_RS17250 | -
all-trans-Heptaprenyltransferase | all-trans-Heptaprenyl diphosphate + Isopentenyl diphosphate -> all-trans-Octaprenyl diphosphate + Diphosphate | cytosol | 2.5.1.90 | - | -
prenyl transferase | Farnesyl diphosphate + 4 Isopentenyl diphosphate -> all-trans-Heptaprenyl diphosphate + 4 Diphosphate | cytosol | 2.5.1.30 | - | -
isopentenyl-diphosphateNAD(P)+ oxidoreductase | 1-hydroxy-2-methyl-2-(E)-butenyl 4-diphosphate + H+ + NADPH -> H2O + Isopentenyl diphosphate + NADP+ | cytosol | 1.17.1.2 | WP_000706662.1 or IIE_RS03350 | -
S-prenyl-L-cysteine:oxygen oxidoreductase | H2O + O2 + Prenyl-L-cysteine -> L-cysteine + Hydrogen peroxide + Prenal | cytosol | - | WP_001291883.1 | -